SRR9222132.asm1 (Gibbons-Lab/2021_microbiome_course_data): Pyrimidine catabolism
Organism: an organism or community that the file does not name
4 reactions and 3 genes.
The model file names no subsystems; reactions are grouped by the subsystem or pathway that their identifiers have in BiGG, VMH, KEGG or MetaCyc, so a group may be only a fragment of its pathway.

reaction | equation | compartment | EC | gene rule | PMID
Dihydropyrimidinase (dihydrothymine) | 5,6-Dihydrothymine + H2O -> 3-Ureidoisobutyrate + H+ | cytosol | 3.5.2.2 | k141_35_135 | -
Beta-ureidopropionase (D-3-amino-isobutanoate forming) | 3-Ureidoisobutyrate + H2O + 2 H+ -> D-3-Amino-isobutanoate + CO2 + Ammonium | cytosol | - | k141_86_75 | -
Dihydrouracil dehydrogenase (NADP) | 5,6-dihydrouracil + Nicotinamide adenine dinucleotide phosphate <-> H+ + Nicotinamide adenine dinucleotide phosphate - reduced + Uracil | cytosol | 1.3.1.2 | k141_35_78 | -
Dihydrothymin dehydrogenase (NADP) | 5,6-Dihydrothymine + Nicotinamide adenine dinucleotide phosphate <-> H+ + Nicotinamide adenine dinucleotide phosphate - reduced + Thymine | cytosol | 1.3.1.2 | - | -